One subsystem of ModelinRefCondition_4adcho_c (bgoli/cbmpy-dev), a genome-scale metabolic model of an organism or community that the file does not name: 30 reactions.
The model file names no subsystems; reactions are grouped by the subsystem or pathway that their identifiers have in BiGG, VMH, KEGG or MetaCyc, so a group may be only a fragment of its pathway.

- 2 H+ + O2 + Octadecanoyl-ACP (n-C18_0ACP) + 2 Reduced ferredoxin -> 2 H2O + cis-octadec-9-enoyl-[acyl-carrier protein] (n-C18_1) + 2 Oxidized ferredoxin in the cytosol. stearoyl-CoA desaturase (delta-9 desaturase), no gene assigned.
- cis-octadec-9-enoyl-[acyl-carrier protein] (n-C18_1) + Glycerol 3-phosphate -> acyl carrier protein + 1-octadec-9-enoyl-sn-glycerol 3-phosphate in the cytosol. glycerol-3-phosphate acyltransferase (C18_1), no gene assigned.
- 1-octadec-9-enoyl-sn-glycerol 3-phosphate + cis-octadec-9-enoyl-[acyl-carrier protein] (n-C18_1) -> acyl carrier protein + 1,2-dioctadec-9-enoyl-sn-glycerol 3-phosphate in the cytosol. 1-octadec-enoyl-sn-glycerol 3-phosphate O-acyltransferase (n-C18_1), no gene assigned.
- H+ + 1,2-dioctadec-9-enoyl-sn-glycerol 3-phosphate + CTP -> Diphosphate + CDP-1,2-dioctadec-9-enoylglycerol in the cytosol. CDP-diacylglycerol synthetase (n-C18_1), no gene assigned.
- CDP-1,2-dioctadec-9-enoylglycerol + Glycerol 3-phosphate -> H+ + CMP + Phosphatidylglycerophosphate (dioctadec-9-enoyl, n-C18_1) in the cytosol. Phosphatidylglycerol synthase (n-C18_1), no gene assigned.
- H2O + Phosphatidylglycerophosphate (dioctadec-9-enoyl, n-C18_1) -> Phosphate + Phosphatidylglycerol (dioctadec-9-enoyl, n-C18_1) in the cytosol. phosphatidylglycerol phosphate phosphatase (n-C18_1), no gene assigned.
- 2 H+ + O2 + cis-octadec-9-enoyl-[acyl-carrier protein] (n-C18_1) + 2 Reduced ferredoxin -> 2 H2O + linoleoyl-ACP (n-C18_2ACP) + 2 Oxidized ferredoxin in the cytosol. stearoyl-CoA desaturase (delta-12 desaturase), no gene assigned.
- 2 H+ + O2 + linoleoyl-ACP (n-C18_2ACP) + 2 Reduced ferredoxin -> 2 H2O + G-linolenoilACP + 2 Oxidized ferredoxin in the cytosol. stearoyl-CoA desaturase (delta-6 desaturase), no gene assigned.
- 1-octadec-6-9-12trienoyl-sn-glycerol 3-phosphate + G-linolenoilACP -> acyl carrier protein + 1,2-dioctadec-6-9-12-trienoyl-sn-glycerol 3-phosphate in the cytosol. 1-octadec-enoyl-sn-glycerol 3-phosphate O-acyltransferase (n-C18_3), no gene assigned.
- H+ + 1,2-dioctadec-6-9-12-trienoyl-sn-glycerol 3-phosphate + CTP -> Diphosphate + CDP-1,2-dioctadec-6-9-12-trienoylglycerol in the cytosol. CDP-diacylglycerol synthetase (n-C18_3), no gene assigned.
- CDP-1,2-dioctadec-6-9-12-trienoylglycerol + Glycerol 3-phosphate -> H+ + CMP + Phosphatidylglycerophosphate (dioctadec-6-9-12-trienoyl, n-C18_3) in the cytosol. Phosphatidylglycerol synthase (n-C18_3), no gene assigned.
- H2O + Phosphatidylglycerophosphate (dioctadec-6-9-12-trienoyl, n-C18_3) -> Phosphate + Phosphatidylglycerol (dioctadec-6-9-12-trienoyl, n-C18_3) in the cytosol. phosphatidylglycerol phosphate phosphatase (n-C18_3), no gene assigned.
- G-linolenoilACP + Glycerol 3-phosphate -> acyl carrier protein + 1-octadec-6-9-12trienoyl-sn-glycerol 3-phosphate in the cytosol. glycerol-3-phosphate acyltransferase (C18_4), no gene assigned.
- 1-octadec-9-12-dienoyl-sn-glycerol 3-phosphate + linoleoyl-ACP (n-C18_2ACP) -> acyl carrier protein + 1,2-dioctadec-9-12-dienoyl-sn-glycerol 3-phosphate in the cytosol. 1-octadec-enoyl-sn-glycerol 3-phosphate O-acyltransferase (n-C18_2), no gene assigned.
- H+ + 1,2-dioctadec-9-12-dienoyl-sn-glycerol 3-phosphate + CTP -> Diphosphate + CDP-1,2-dioctadec-9-12-dienoylglycerol in the cytosol. CDP-diacylglycerol synthetase (n-C18_2), no gene assigned.
- CDP-1,2-dioctadec-9-12-dienoylglycerol + Glycerol 3-phosphate -> H+ + CMP + Phosphatidylglycerophosphate (dioctadec-9-12-dienoyl, n-C18_2) in the cytosol. Phosphatidylglycerol synthase (n-C18_2), no gene assigned.
- H2O + Phosphatidylglycerophosphate (dioctadec-9-12-dienoyl, n-C18_2) -> Phosphate + Phosphatidylglycerol (dioctadec-9-12-dienoyl, n-C18_2) in the cytosol. phosphatidylglycerol phosphate phosphatase (n-C18_2), no gene assigned.
- 2 H+ + O2 + linoleoyl-ACP (n-C18_2ACP) + 2 Reduced ferredoxin -> 2 H2O + 2 Oxidized ferredoxin + A-lineloyl-ACP (n-C18_3ACP) in the cytosol. stearoyl-CoA desaturase (delta-15 desaturase), no gene assigned.
- A-lineloyl-ACP (n-C18_3ACP) + Glycerol 3-phosphate -> acyl carrier protein + 1-octadec-9-12-15-trienoyl-sn-glycerol 3-phosphate in the cytosol. glycerol-3-phosphate acyltransferase (C18_3), no gene assigned.
- A-lineloyl-ACP (n-C18_3ACP) + 1-octadec-9-12-15-trienoyl-sn-glycerol 3-phosphate -> acyl carrier protein + 1,2-dioctadec-9-12-15-trienoyl-sn-glycerol 3-phosphate in the cytosol. 1-octadec-enoyl-sn-glycerol 3-phosphate O-acyltransferase (n-C18_3), no gene assigned.
- H+ + 1,2-dioctadec-9-12-15-trienoyl-sn-glycerol 3-phosphate + CTP -> Diphosphate + CDP-1,2-dioctadec-9-12-15-trienoylglycerol in the cytosol. CDP-diacylglycerol synthetase (n-C18_3), no gene assigned.
- CDP-1,2-dioctadec-9-12-15-trienoylglycerol + Glycerol 3-phosphate -> H+ + CMP + Phosphatidylglycerophosphate (dioctadec-9-12-15-trienoyl, n-C18_3) in the cytosol. Phosphatidylglycerol synthase (n-C18_3), no gene assigned.
- H2O + Phosphatidylglycerophosphate (dioctadec-9-12-15-trienoyl, n-C18_3) -> Phosphate + Phosphatidylglycerol (dioctadec-9-12-15-trienoyl, n-C18_3) in the cytosol. phosphatidylglycerol phosphate phosphatase (n-C18_3), no gene assigned.
- 2 H+ + O2 + 2 Reduced ferredoxin + A-lineloyl-ACP (n-C18_3ACP) -> 2 H2O + OctadecatetraenoilACP + 2 Oxidized ferredoxin in the cytosol. stearoyl-CoA desaturase (delta-6 desaturase), no gene assigned.
- OctadecatetraenoilACP + Glycerol 3-phosphate -> acyl carrier protein + 1-octadec-6-9-12-15-tetraenoyl-sn-glycerol 3-phosphate in the cytosol. glycerol-3-phosphate acyltransferase (C18_3), no gene assigned.
- 1-octadec-6-9-12-15-tetraenoyl-sn-glycerol 3-phosphate + OctadecatetraenoilACP -> acyl carrier protein + 1,2-dioctadec-6-9-12-15-tetraenoyl-sn-glycerol 3-phosphate in the cytosol. 1-octadec-enoyl-sn-glycerol 3-phosphate O-acyltransferase (n-C18_4), no gene assigned.
- H+ + 1,2-dioctadec-6-9-12-15-tetraenoyl-sn-glycerol 3-phosphate + CTP -> Diphosphate + CDP-1,2-dioctadec-6-9-12-15-tetraenoylglycerol in the cytosol. CDP-diacylglycerol synthetase (n-C18_4), no gene assigned.
- CDP-1,2-dioctadec-6-9-12-15-tetraenoylglycerol + Glycerol 3-phosphate -> H+ + CMP + Phosphatidylglycerophosphate (dioctadec-6-9-12-15-tetraenoyl, n-C18_4) in the cytosol. Phosphatidylglycerol synthase (n-C18_4), no gene assigned.
- H2O + Phosphatidylglycerophosphate (dioctadec-6-9-12-15-tetraenoyl, n-C18_4) -> Phosphate + Phosphatidylglycerol (dioctadec-6-9-12-15-tetraenoyl, n-C18_4) in the cytosol. phosphatidylglycerol phosphate phosphatase (n-C18_4), no gene assigned.
- linoleoyl-ACP (n-C18_2ACP) + Glycerol 3-phosphate -> acyl carrier protein + 1-octadec-9-12-dienoyl-sn-glycerol 3-phosphate in the cytosol. glycerol-3-phosphate acyltransferase (C18_2), no gene assigned.

Subsystem: Fatty acid biosynthesis